Cardiolipin Biosynthesis CL(18:4(6Z,9Z,12Z,15Z)/16:0/20:4(5Z,8Z,11Z,14Z)/20:5(5Z,8Z,11Z,14Z,17Z)) (SMP0659714)

Organism: Rattus norvegicus
Category: Metabolite Pathway / Metabolic

Summary
Cardiolipin (CL) is an important component of the inner mitochondrial membrane where it constitutes about 20% of the total lipid composition. It is essential for the optimal function of numerous enzymes that are involved in mitochondrial energy metabolism (Wikipedia). Cardiolipin biosynthesis occurs mainly in the mitochondria, but there also exists an alternative synthesis route for CDP-diacylglycerol that takes place in the endoplasmic reticulum. This second route may supplement this pathway. All membrane-localized enzymes are coloured dark green in the image. First, dihydroxyacetone phosphate (or glycerone phosphate) from glycolysis is used by the cytosolic enzyme glycerol-3-phosphate dehydrogenase [NAD(+)] to synthesize sn-glycerol 3-phosphate. Second, the mitochondrial outer membrane enzyme glycerol-3-phosphate acyltransferase esterifies an acyl-group to the sn-1 position of sn-glycerol 3-phosphate to form 1-acyl-sn-glycerol 3-phosphate (lysophosphatidic acid or LPA). Third, the enzyme 1-acyl-sn-glycerol-3-phosphate acyltransferase converts LPA into phosphatidic acid (PA or 1,2-diacyl-sn-glycerol 3-phosphate) by esterifying an acyl-group to the sn-2 position of the glycerol backbone. PA is then transferred to the inner mitochondrial membrane to continue cardiolipin synthesis. Fourth, magnesium-dependent phosphatidate cytidylyltransferase catalyzes the conversion of PA into CDP-diacylglycerol. Fifth, CDP-diacylglycerol--glycerol-3-phosphate 3-phosphatidyltransferase synthesizes phosphatidylglycerophosphate (PGP). Sixth, phosphatidylglycerophosphatase and protein-tyrosine phosphatase dephosphorylates PGP to form phosphatidylglycerol (PG). Last, cardiolipin synthase catalyzes the synthesis of cardiolipin by transferring a phosphatidyl group from a second CDP-diacylglycerol to PG. It requires a divalent metal cation cofactor.

References
PMID 15057822, PMID 22673903, PMID 15489334, PMID 15632090